One subsystem of KBase model GCF_000341355.1, a genome-scale metabolic model of Bartonella australis AUST/NH1: 3 reactions and 1 gene.
The model file names no subsystems; reactions are grouped by the subsystem or pathway that their identifiers have in BiGG, VMH, KEGG or MetaCyc, so a group may be only a fragment of its pathway.

1. 4-oxalocrotonate tautomerase, EC 5.3.2.-, 5.3.2.6
   2-Hydroxymuconate -> 4-Oxalocrotonate  (cytosol)
   Genes: BANH1_RS05815

2. 3,4-dihydroxybenzoate carboxy-lyase (catechol-forming), EC 4.1.1.63
   H+ + Protocatechuate -> CO2 + Catechol  (cytosol)

3. 4-hydroxybenzoate,NADPH:oxygen oxidoreductase (3-hydroxylating), EC 1.14.13.2, 1.14.13.33
   H2O + NADP + Protocatechuate -> NADPH + O2 + H+ + 4-Hydroxybenzoate  (cytosol)

Subsystem: Benzoate degradation